EMBL GEMs Flaviflexus massiliensis SIT4: Transport, Outer Membrane
Organism: Flaviflexus massiliensis SIT4
3 reactions.
The model file names no subsystems; reactions are grouped by the subsystem or pathway that their identifiers have in BiGG, VMH, KEGG or MetaCyc, so a group may be only a fragment of its pathway.

- 4-Hydroxyphenylacetate [extracellular space] <=> 4-Hydroxyphenylacetate [periplasm]. 4-hydroxyphenylacetate transport via diffusion (extracellular to periplasm), no gene assigned.
- Protoheme [periplasm] => Protoheme [extracellular space]. Protoheme transport irreversible out via diffusion (periplasm to extracellular), no gene assigned.
- H+ [periplasm] + Salmochelin-S4-Fe-III [extracellular space] => H+ [cytosol] + Salmochelin-S4-Fe-III [periplasm]. Salmochelin S4 Fe III transport via ton system extracellular, no gene assigned.